A KEGG organism pathway
Organism: Chlamydia pneumoniae LPCoLN (Prokaryotes > Bacteria > Chlamydiota > Chlamydia)
Projected from a reference pathway through KEGG orthologs, so not all of it need apply to this organism.
Only part of this genome's gene assignments is listed here.

Reaction sequence 1:
Step 1: L-Glutamate => L-Glutamyl-tRNA(Glu). tRNA(Glu) + L-Glutamate + ATP <=> L-Glutamyl-tRNA(Glu) + Diphosphate + AMP (R05578, EC 6.1.1.17). Catalysed by glutamyl-tRNA synthetase: gltX (CPK_ORF01074).
Step 2: L-Glutamyl-tRNA(Glu) => (S)-4-Amino-5-oxopentanoate. L-Glutamyl-tRNA(Glu) + NADPH + H+ <=> (S)-4-Amino-5-oxopentanoate + tRNA(Glu) + NADP+ (R04109, EC 1.2.1.70). Catalysed by glutamyl-tRNA reductase: hemA (CPK_ORF00118).
Step 3: (S)-4-Amino-5-oxopentanoate => 5-Aminolevulinate. 5-Aminolevulinate <=> (S)-4-Amino-5-oxopentanoate (R02272, EC 5.4.3.8). Catalysed by glutamate-1-semialdehyde 2,1-aminomutase: hemL (CPK_ORF00650).
Step 4: 5-Aminolevulinate => Porphobilinogen. 2 5-Aminolevulinate <=> Porphobilinogen + 2 H2O (R00036, EC 4.2.1.24). Catalysed by porphobilinogen synthase: hemB (CPK_ORF00150).
Step 5: Porphobilinogen => Hydroxymethylbilane. 4 Porphobilinogen + H2O <=> Hydroxymethylbilane + 4 Ammonia (R00084, EC 2.5.1.61). Catalysed by hydroxymethylbilane synthase: hemC (CPK_ORF00554).
Step 6: Hydroxymethylbilane => Uroporphyrinogen III. Hydroxymethylbilane <=> Uroporphyrinogen III + H2O (R03165, EC 4.2.1.75). Catalysed by uroporphyrinogen-III synthase: hemD (CPK_ORF01036).
Step 7: Uroporphyrinogen III => Coproporphyrinogen III. Uroporphyrinogen III <=> Coproporphyrinogen III + 4 CO2 (R03197, EC 4.1.1.37). Catalysed by uroporphyrinogen decarboxylase: hemE (CPK_ORF00301).
Step 8: Coproporphyrinogen III => Protoporphyrinogen IX. Coproporphyrinogen III + 2 S-Adenosyl-L-methionine <=> Protoporphyrinogen IX + 2 CO2 + 2 L-Methionine + 2 5'-Deoxyadenosine (R06895, EC 1.3.98.3). Catalysed by oxygen-independent coproporphyrinogen III oxidase: hemN (CPK_ORF00300).
Step 9: Protoporphyrinogen IX => Protoporphyrin. Protoporphyrinogen IX + 3 Oxygen <=> Protoporphyrin + 3 Hydrogen peroxide (R03222, EC 1.3.3.4). Catalysed by protoporphyrinogen/coproporphyrinogen III oxidase: hemG (CPK_ORF00298).
Step 10: Protoporphyrin => Heme. Protoporphyrin + Fe2+ <=> Heme + 2 H+ (R00310, EC 4.98.1.1). Catalysed by protoporphyrin/coproporphyrin ferrochelatase: hemH (CPK_ORF00002).

Reaction sequence 2 (genes listed for only part of it):
Step 1: L-Glutamyl-tRNA(Glu) => (S)-4-Amino-5-oxopentanoate. Reaction R04109 (hemA), as in step 2 of reaction sequence 1.
Step 2: (S)-4-Amino-5-oxopentanoate => 5-Aminolevulinate. Reaction R02272 (hemL), as in step 3 of reaction sequence 1.
Step 3: 5-Aminolevulinate => Porphobilinogen. Reaction R00036 (hemB), as in step 4 of reaction sequence 1.
Step 4: Porphobilinogen => Hydroxymethylbilane. Reaction R00084 (hemC), as in step 5 of reaction sequence 1.
Step 5: Hydroxymethylbilane => Uroporphyrinogen III. Reaction R03165 (hemD), as in step 6 of reaction sequence 1.
Step 6: Uroporphyrinogen III => Coproporphyrinogen III. Reaction R03197 (hemE), as in step 7 of reaction sequence 1.
Step 7: Coproporphyrinogen III => Coproporphyrin III. Coproporphyrinogen III + 3 Oxygen <=> Coproporphyrin III + 3 Hydrogen peroxide (R04178, EC 1.3.3.15). Catalysed by protoporphyrinogen/coproporphyrinogen III oxidase: hemG.
Step 8: Coproporphyrin III => Fe-coproporphyrin III. Fe-coproporphyrin III + 2 H+ <=> Coproporphyrin III + Fe2+ (R11329, EC 4.99.1.9). Catalysed by protoporphyrin/coproporphyrin ferrochelatase: hemH.
Step 9: Fe-coproporphyrin III => Heme. Reaction R11522.

Further reactions:
* Uroporphyrinogen I => Coproporphyrinogen I. Uroporphyrinogen I <=> Coproporphyrinogen I + 4 CO2 (R04972, EC 4.1.1.37). Catalysed by uroporphyrinogen decarboxylase: hemE.

This pathway is Porphyrin metabolism - Chlamydia pneumoniae LPCoLN.
KEGG pathway clp00860
Class: Metabolism > Metabolism of cofactors and vitamins

Modules complete in this genome:
* Heme biosynthesis, plants and bacteria, glutamate => heme (M00121)
